A KEGG organism pathway
Organism: Lacticaseibacillus paracasei ATCC 334 (Prokaryotes > Bacteria > Bacilli > Lacticaseibacillus)
Genes are placed on KEGG's reference pathway by orthology. The organism may not use every step.
Only part of this genome's gene assignments is listed here.

## Genes
- LSEI_2477: DNA-directed RNA polymerase subunit alpha [K03040; EC 2.7.7.6]
- LSEI_2516: DNA-directed RNA polymerase subunit beta [K03043; EC 2.7.7.6]
- LSEI_2515: DNA-directed RNA polymerase subunit beta' [K03046; EC 2.7.7.6]
- LSEI_2573: DNA-directed RNA polymerase subunit delta [K03048]
- LSEI_1628: DNA-directed RNA polymerase subunit omega [K03060; EC 2.7.7.6]

This pathway is RNA polymerase - Lacticaseibacillus paracasei ATCC 334.
KEGG pathway lca03020
Class: Genetic Information Processing > Transcription
